Fructose and mannose metabolism in Escherichia coli O111 H8 str CVM9602
Subsystem of AGORA2 Escherichia coli O111 H8 str CVM9602, a genome-scale metabolic model of Escherichia coli O111 H8 str CVM9602, version 2.01. It holds 19 reactions and 19 genes.

- D-Fructose 1-phosphate <=> Dihydroxyacetone phosphate + D-Glyceraldehyde in the cytosol. D-Fructose 1-Phosphate D-Glyceraldehyde-3-Phosphate-Lyase (EC 4.1.2.13), encoded by BC49_RS30550 or BC49_RS13555.
- L-Fuculose 1-phosphate <=> Dihydroxyacetone phosphate + (S)-lactaldehyde in the cytosol. L-fuculose 1-phosphate aldolase (EC 4.1.2.17), encoded by BC49_RS00695.
- L-Rhamnulose 1-phosphate <=> Dihydroxyacetone phosphate + (S)-lactaldehyde in the cytosol. Rhamnulose-1-phosphate aldolase (EC 4.1.2.19), encoded by BC49_RS16385.
- L-fucose <=> L-fuculose in the cytosol. L-fucose isomerase (EC 5.3.1.25), encoded by BC49_RS00705.
- ATP + L-fuculose => ADP + L-Fuculose 1-phosphate + H+ in the cytosol. L-fuculokinase (EC 2.7.1.51), encoded by BC49_RS00710.
- ATP + D-Mannose => ADP + H+ + D-Mannose 6-phosphate in the cytosol. Hexokinase (D-Mannose:ATP) (EC 2.7.1.1, 2.7.1.7), no gene assigned.
- D-Mannose 6-phosphate <=> D-Fructose 6-phosphate in the cytosol. Mannose-6-Phosphate Isomerase (EC 5.3.1.8), encoded by BC49_RS13860 or BC49_RS03040.
- D-Mannitol 1-phosphate + NAD+ <=> D-Fructose 6-phosphate + H+ + NADH in the cytosol. mannitol-1-phosphate 5-dehydrogenase (EC 1.1.1.17), encoded by BC49_RS22270.
- NAD+ + D-Sorbitol 6-phosphate <=> D-Fructose 6-phosphate + H+ + NADH in the cytosol. sorbitol-6-phosphate dehydrogenase (EC 1.1.1.140), encoded by BC49_RS07410 or BC49_RS12935.
- D-Mannose 1-phosphate <=> D-Mannose 6-phosphate in the cytosol. Phosphomannomutase (EC 5.4.2.8), encoded by BC49_RS13855.
- GDP + H+ + D-Mannose 1-phosphate => GDP-alpha-D-mannose(2-) + phosphate in the cytosol. Mannose-1-Phosphate Guanylyltransferase (GDP) (EC 2.7.7.22), encoded by BC49_RS13860.
- GDP-alpha-D-mannose(2-) => GDP-4-dehydro-6-deoxy-alpha-D-mannose(2-) + H2O in the cytosol. GDP-D-Mannose Dehydratase (EC 4.2.1.47), encoded by BC49_RS13870.
- GDP-4-dehydro-6-deoxy-alpha-D-mannose(2-) + H+ + NADPH => GDP-L-fucose(2-) + NADP+ in the cytosol. GDP-L-Fucose Synthase (EC 1.1.1.271), encoded by BC49_RS13850.
- H2O + mannotriose (beta-1,4) <=> D-Galactose + Melibiose in the cytosol. Alpha-galactosidase (EC 3.2.1.22), encoded by BC49_RS15610.
- L-Rhamnose <=> L-Rhamnulose in the cytosol. L-rhamnose isomerase (EC 5.3.1.14), encoded by BC49_RS16380.
- ATP + L-Rhamnulose => ADP + H+ + L-Rhamnulose 1-phosphate in the cytosol. rhamnulokinase (EC 2.7.1.5), encoded by BC49_RS16375.
- NADPH + L-Sorbose 1-phosphate <=> NADP+ + D-Sorbitol 6-phosphate in the cytosol. L-sorbose 1-phosphate reductase (EC 1.1.1.-), encoded by BC49_RS12960.
- D-glucose <=> D-Fructose in the cytosol. xylose isomerase (EC 5.3.1.5), encoded by BC49_RS18385.
- ATP + D-Fructose => ADP + D-Fructose 6-phosphate + H+ in the cytosol. Hexokinase (D-Fructose:ATP) (EC 2.7.1.1, 2.7.1.4), no gene assigned.

Genes: BC49_RS30550, BC49_RS13555, BC49_RS00705, BC49_RS00710, BC49_RS00695, BC49_RS13850, BC49_RS13870, BC49_RS22270, BC49_RS13860, BC49_RS03040, BC49_RS15610, BC49_RS13855, BC49_RS16380, BC49_RS16375, BC49_RS16385, BC49_RS07410, BC49_RS12935, BC49_RS12960, BC49_RS18385